Starch and sucrose metabolism in Salmonella enterica subsp enterica serovar Agona str 23 F 01
Subsystem of AGORA2 Salmonella enterica subsp enterica serovar Agona str 23 F 01, a genome-scale metabolic model of Salmonella enterica subsp enterica serovar Agona str 23 F 01, version 2.01. It holds 24 reactions and 27 genes.

1. Amylomaltase (maltotriose), EC 2.4.1.25
   Maltose + maltotriose -> D-glucose + Maltotetraose  (cytosol)
   Genes: SA23_RS10655

2. beta-glucosidase (methyl-alpha-D-glucoside), EC 3.2.1.21
   Water + alpha-Methyl-D-glucoside <-> D-glucose + methanol  (cytosol)
   Genes: WP_000871527.1 or SA23_RS23035

3. beta-glucosidase, EC 3.2.1.21
   Water + beta-Methylglucoside <-> D-glucose + methanol  (cytosol)
   Genes: SA23_RS23035 or WP_000871527.1

4. Sucrose:sucrose 1F-beta-D-fructosyltransferase
   2 Sucrose <-> 1F-beta-D-Fructosylsucrose + D-glucose  (cytosol)
   Genes: WP_000191407.1 or SA23_RS18205

5. Amylomaltase (maltotetraose), EC 2.4.1.25
   Maltose + Maltotetraose -> D-glucose + maltopentaose  (cytosol)
   Genes: SA23_RS10655

6. Amylomaltase (maltopentaose), EC 2.4.1.25
   Maltose + maltopentaose -> D-glucose + Maltohexaose  (cytosol)
   Genes: SA23_RS10655

7. Amylomaltase (maltohexaose), EC 2.4.1.25
   Maltose + Maltohexaose -> D-glucose + maltoheptaose  (cytosol)
   Genes: SA23_RS10655

8. Maltodextrin phosphorylase (maltoheptaose), EC 2.4.1.1
   maltoheptaose + hydrogenphosphate <-> D-Glucose 1-phosphate + Maltohexaose  (cytosol)
   Genes: SA23_RS10660 or WP_000082241.1

9. 3 phospho D glyceroyl phosphate alpha D glucose 1 phosphate 6 phosphotransferase
   3-Phospho-D-glyceroyl phosphate + D-Glucose 1-phosphate <-> 3-Phospho-D-glycerate + Alpha-D-Glucose 1,6-bisphosphate  (cytosol)
   Genes: SA23_RS12845

10. Glucose-1-phosphate cytidylyltransferase (EC 2.7.7.33)
   CTP + D-Glucose 1-phosphate + proton <-> CDPglucose + Diphosphate  (cytosol)
   Genes: SA23_RS20635 or WP_000648785.1

11. Maltodextrin phosphorylase (maltopentaose), EC 2.4.1.1
   maltopentaose + hydrogenphosphate <-> D-Glucose 1-phosphate + Maltotetraose  (cytosol)
   Genes: SA23_RS10660 or WP_000082241.1

12. Maltodextrin phosphorylase (maltohexaose), EC 2.4.1.1
   Maltohexaose + hydrogenphosphate <-> D-Glucose 1-phosphate + maltopentaose  (cytosol)
   Genes: WP_000082241.1 or SA23_RS10660

13. 1,4-beta-D-Glucan glucohydrolase, EC 3.2.1.21
   cellobiose + Water -> 2 D-glucose  (cytosol)
   Genes: SA23_RS23035 or WP_000871527.1

14. beta-glucoside kinase, cellobiose kinase
   ATP + cellobiose -> 6-Phospho-beta-D-glucosyl-(1,4)-D-glucose + ADP + proton  (cytosol)
   Genes: WP_001257320.1 or SA23_RS19120

15. glycogen synthase (ADPGlc), EC 2.4.1.21
   ADP alpha-D-glucoside(2-) -> ADP + Glycogen + proton  (cytosol)
   Genes: SA23_RS10755

16. glycogen phosphorylase
   Glycogen + hydrogenphosphate -> D-Glucose 1-phosphate  (cytosol)
   Genes: (WP_000082241.1 or SA23_RS10660) or (SA23_RS10750 or WP_000993424.1)

17. Alpha-Glucosidase, EC 3.2.1.20
   Water + Maltose -> 2 D-glucose  (cytosol)
   Genes: WP_000107277.1 or SA23_RS17460

18. maltose-6-phosphate hydrolase, EC 3.2.1.122
   Water + Maltose 6-phosphate -> D-Glucose 6-phosphate + D-glucose  (cytosol)

19. alpha,alpha-trehalose-phosphate synthase (UDP-forming), EC 2.4.1.15
   D-Glucose 6-phosphate + UDPglucose -> proton + alpha,alpha-Trehalose 6-phosphate + UDP  (cytosol)
   Genes: SA23_RS21160

20. trehalose-6-phosphate hydrolase, EC 3.2.1.93
   Water + alpha,alpha-Trehalose 6-phosphate -> D-Glucose 6-phosphate + D-glucose  (cytosol)
   Genes: SA23_RS25840

21. trehalose-phosphatase, EC 3.1.3.12
   Water + alpha,alpha-Trehalose 6-phosphate -> hydrogenphosphate + Trehalose  (cytosol)
   Genes: SA23_RS21155

22. Alpha, Alpha-Trehalase, EC 3.2.1.28
   Water + Trehalose -> 2 D-glucose  (cytosol)
   Genes: (WP_000612835.1 or WP_000934254.1 or SA23_RS14565) or SA23_RS11075

23. maltose O-acetyltransferase, EC 2.3.1.79
   Acetyl-CoA + Maltose <-> Acetyl-maltose + Coenzyme A  (cytosol)
   Genes: SA23_RS17130 or WP_001278793.1

24. UDPglucose Pyrophosphohydrolase, EC 3.6.1.45, 3.6.1.8, 3.6.1.9
   Water + UDPglucose -> D-Glucose 1-phosphate + 2 proton + UMP  (cytosol)
   Genes: SA23_RS17020